One subsystem of AGORA2 Salmonella enterica subsp enterica serovar Typhimurium str STm4, a genome-scale metabolic model of Salmonella enterica subsp enterica serovar Typhimurium str STm4, version 2.01: 9 reactions and 14 genes.

1. 4 hydroxybenzoate carboxy lyase phenol forming
   4-hydroxybenzoate + H+ <=> CO2 + Phenol  (cytosol)
   Genes: B574_RS36395

2. Aryl dialkyl phosphate hydrolase
   Aryl dialkyl phosphate + H2O <=> Dialkyl phosphate + H+ + Phenol  (cytosol)
   Genes: WP_001738048.1 or B574_RS40110

3. 4-Nitrophenyl phosphate phosphohydrolase, EC 3.1.3.1, 3.1.3.2, 3.1.3.41
   4-nitrophenyl phosphate(2-) + H2O => H+ + phosphate + 4-Hydroxynitrobenzene, p-Nitrophenol  (cytosol)
   Genes: WP_000174970.1 or (WP_010988986.1 or WP_000985572.1 or WP_000217910.1)

4. ATP:anthranilate N-adenylyltransferase
   anthranilate + ATP <=> N-Adenylylanthranilate + Diphosphate  (cytosol)
   Genes: B574_RS38015

5. 4-aminobenzoate,NADPH:oxygen oxidoreductase (1-hydroxylating, decarboxylating)
   4-Aminobenzoate + 2 H+ + NADPH + O2 => 4-Aminophenol + CO2 + H2O + NADP+  (cytosol)
   Genes: B574_RS31435

6. 4-aminobenzoate,NADH:oxygen oxidoreductase (1-hydroxylating, decarboxylating)
   4-Aminobenzoate + 2 H+ + NADH + O2 => 4-Aminophenol + CO2 + H2O + NAD+  (cytosol)
   Genes: B574_RS31435

7. Acylamide aminohydrolase, EC 3.5.1.4
   Benzamide + H2O => benzoate + Ammonium  (cytosol)
   Genes: B574_RS41080 or B574_RS46160

8. Dihydrophloroglucinol hydrolase
   Dihydrophloroglucinol + H2O <=> 3-Hydroxy-5-oxohexanoate + H+  (cytosol)
   Genes: WP_001098914.1 or B574_RS45090

9. Mandelonitrile benzaldehyde-lyase
   Benzaldehyde cyanohydrin <=> Benzaldehyde + hydrogen cyanide  (cytosol)
   Genes: WP_001186146.1

Genes: B574_RS36395, WP_000174970.1, WP_010988986.1, WP_000985572.1, WP_000217910.1, B574_RS38015, B574_RS31435, WP_001738048.1, B574_RS40110, B574_RS41080, B574_RS46160, WP_001098914.1, B574_RS45090, WP_001186146.1

Subsystem: Aminobenzoate degradation